Glyoxylate and dicarboxylate metabolism in Bacillus cereus BAG3X2 2
Subsystem of AGORA2 Bacillus cereus BAG3X2 2, a genome-scale metabolic model of Bacillus cereus BAG3X2 2, version 2.01. It holds 13 reactions and 25 genes.

1. 2-Hydroxy-3-oxoadipate glyoxylate-lyase (carboxylating)
   2-Hydroxy-3-oxoadipate + Carbon dioxide <-> 2-Oxoglutarate + glyoxylate + proton  (cytosol)
   Genes: WP_001059214.1 or IE5_RS23955

2. glu-L[c]:ferredoxin oxidoreductase (transaminating), EC 1.4.7.1
   Oxidized ferredoxin + 2 L-glutamate <-> 2-Oxoglutarate + Reduced ferredoxin + L-glutamine  (cytosol)
   Genes: 1053184.3.3474_5.peg

3. Glyoxylate Oxidase
   glyoxylate + Water + Nicotinamide adenine dinucleotide -> 2 proton + Nicotinamide adenine dinucleotide - reduced + oxalate(2-)  (cytosol)
   Genes: WP_000028382.1 or IE5_RS06205 or IE5_RS16980 or WP_000716458.1

4. Glyoxylate:NADP+ oxidoreductase (CoA-oxalylating)
   Coenzyme A + glyoxylate + Nicotinamide adenine dinucleotide phosphate <-> Nicotinamide adenine dinucleotide phosphate - reduced + oxalyl-CoA  (cytosol)
   Genes: WP_000840675.1 or WP_001079788.1

5. Glyoxylate synthase, reversible, EC 2.3.3.9
   Coenzyme A + proton + L-malate <-> Acetyl-CoA + glyoxylate + Water  (cytosol)
   Genes: 1053184.3.1007_44.peg

6. Glycolate dehydrogenase (NAD), EC 1.1.1.26
   glyoxylate + proton + Nicotinamide adenine dinucleotide - reduced -> glycolate + Nicotinamide adenine dinucleotide  (cytosol)
   Genes: ((IE5_RS06865 or IE5_RS24100) and (IE5_RS06865 or IE5_RS24100)) or (IE5_RS24100 or IE5_RS06865)

7. Glycolate oxidase, EC 1.1.3.15
   glycolate + O2 -> glyoxylate + Hydrogen peroxide  (cytosol)
   Genes: WP_000209617.1 or (unknown gene and IE5_RS06260)

8. Glycolate Dehydrogenase (NADP), EC 1.1.1.79
   glyoxylate + proton + Nicotinamide adenine dinucleotide phosphate - reduced -> glycolate + Nicotinamide adenine dinucleotide phosphate  (cytosol)
   Genes: (IE5_RS24100 or IE5_RS06865) and (IE5_RS06865 or IE5_RS24100)

9. (R)-3-Hydroxybutanoyl-CoA:NADP+ oxidoreductase
   (R)-3-hydroxybutanoyl-CoA(4-) + Nicotinamide adenine dinucleotide phosphate <-> Acetoacetyl-CoA + proton + Nicotinamide adenine dinucleotide phosphate - reduced  (cytosol)
   Genes: (IE5_RS06360 or WP_000250407.1) or (IE5_RS06360 or WP_000250407.1)

10. Formate Dehydrogenase, EC 1.2.1.2
   Formate + Nicotinamide adenine dinucleotide -> Carbon dioxide + Nicotinamide adenine dinucleotide - reduced  (cytosol)
   Genes: (IE5_RS02540 or IE5_RS17075) or (IE5_RS17060 or IE5_RS02535)

11. Phosphoglycolate Phosphatase, EC 3.1.3.18
   2-phosphonatoglycolate(3-) + Water -> glycolate + hydrogenphosphate  (cytosol)
   Genes: IE5_RS23545 or WP_021727699.1 or IE5_RS14470 or WP_001024220.1

12. tartronate semialdehyde reductase irreversible
   2-Hydroxy-3-oxopropanoate + proton + Nicotinamide adenine dinucleotide - reduced -> D-glycerate + Nicotinamide adenine dinucleotide  (cytosol)
   Genes: IE5_RS19800 or IE5_RS19800

13. tartronate semialdehyde reductase, NADP, EC 1.1.1.60
   2-Hydroxy-3-oxopropanoate + proton + Nicotinamide adenine dinucleotide phosphate - reduced <-> D-glycerate + Nicotinamide adenine dinucleotide phosphate  (cytosol)
   Genes: IE5_RS19800 or IE5_RS19800

Genes: WP_001059214.1, IE5_RS23955, IE5_RS06360, WP_000250407.1, IE5_RS02540, IE5_RS17075, IE5_RS17060, IE5_RS02535, 1053184.3.3474_5.peg, WP_000028382.1, IE5_RS06205, IE5_RS16980, WP_000716458.1, WP_000840675.1, WP_001079788.1, 1053184.3.1007_44.peg, IE5_RS06865, IE5_RS24100, WP_000209617.1, IE5_RS06260, IE5_RS23545, WP_021727699.1, IE5_RS14470, WP_001024220.1, IE5_RS19800